A KEGG organism pathway
Organism: Rhodococcus sp. PAMC28705 (Prokaryotes > Bacteria > Actinomycetota > Rhodococcus)
Derived from the reference map by orthology, which does not show that the pathway is active here.
Only part of this genome's gene assignments is listed here.

Reaction sequence 1 (genes listed for only part of it):
1) Octanoyl-[acp] => [Lipoyl-carrier protein E2]-N6-octanoyl-L-lysine. Reaction R12427.
2) [Lipoyl-carrier protein E2]-N6-octanoyl-L-lysine => Enzyme N6-(dihydrolipoyl)lysine. [Lipoyl-carrier protein E2]-N6-octanoyl-L-lysine + [Fe-S] cluster scaffold protein carrying a [4Fe-4S]2+ cluster + 2 S-Adenosyl-L-methionine + 2 Reduced [2Fe-2S] ferredoxin + 8 H+ <=> Enzyme N6-(dihydrolipoyl)lysine + [Fe-S] cluster scaffold protein + 2 Hydrogen sulfide + 4 Fe2+ + 2 L-Methionine + 2 5'-Deoxyadenosine + 2 Oxidized [2Fe-2S] ferredoxin (R12423, EC 2.8.1.8). Catalysed by lipoyl synthase: lipA (E5769_16125).
3) From the substrate of step 1: Octanoyl-[acp] => [Glycine cleavage system H]-N6-octanoyl-L-lysine. Reaction R12428.
4) [Glycine cleavage system H]-N6-octanoyl-L-lysine => Dihydrolipoylprotein. [Glycine cleavage system H]-N6-octanoyl-L-lysine + [Fe-S] cluster scaffold protein carrying a [4Fe-4S]2+ cluster + 2 S-Adenosyl-L-methionine + 2 Reduced [2Fe-2S] ferredoxin + 8 H+ <=> Dihydrolipoylprotein + [Fe-S] cluster scaffold protein + 2 Hydrogen sulfide + 4 Fe2+ + 2 L-Methionine + 2 5'-Deoxyadenosine + 2 Oxidized [2Fe-2S] ferredoxin (R12424, EC 2.8.1.8). Catalysed by lipoyl synthase: lipA.

Reaction sequence 2 (genes listed for only part of it):
1) Glycine + Lipoylprotein => [Protein]-S8-aminomethyldihydrolipoyllysine + CO2. Reaction R03425.
2) [Protein]-S8-aminomethyldihydrolipoyllysine + Tetrahydrofolate <=> Dihydrolipoylprotein + 5,10-Methylenetetrahydrofolate + Ammonia (R04125, EC 2.1.2.10). Catalysed by glycine cleavage system T protein (aminomethyltransferase): gcvT (E5769_16095).
3) Dihydrolipoylprotein <=> Lipoylprotein. Dihydrolipoylprotein + NAD+ <=> Lipoylprotein + NADH + H+ (R03815, EC 1.8.1.4). Catalysed by dihydrolipoyl dehydrogenase: lpdA (E5769_00560).
4) From the substrate of step 2: Glycine + Tetrahydrofolate => Ammonia + 5,10-Methylenetetrahydrofolate. Glycine + Tetrahydrofolate + NAD+ <=> 5,10-Methylenetetrahydrofolate + Ammonia + CO2 + NADH + H+ (R01221, EC 1.4.1.27). Catalysed by dihydrolipoyl dehydrogenase: lpdA; glycine cleavage system T protein (aminomethyltransferase): gcvT.

Further reactions:
- Pyruvate + Thiamin diphosphate => 2-(alpha-Hydroxyethyl)thiamine diphosphate. Pyruvate + Thiamin diphosphate <=> 2-(alpha-Hydroxyethyl)thiamine diphosphate + CO2 (R00014, EC 1.2.4.1). Catalysed by pyruvate dehydrogenase E1 component: aceE (E5769_16320).
- 2-(alpha-Hydroxyethyl)thiamine diphosphate + Enzyme N6-(lipoyl)lysine <=> [Dihydrolipoyllysine-residue acetyltransferase] S-acetyldihydrolipoyllysine + Thiamin diphosphate (R03270, EC 1.2.4.1). Catalysed by pyruvate dehydrogenase E1 component: aceE.
- Enzyme N6-(dihydrolipoyl)lysine <=> Enzyme N6-(lipoyl)lysine. Enzyme N6-(dihydrolipoyl)lysine + NAD+ <=> Enzyme N6-(lipoyl)lysine + NADH + H+ (R07618, EC 1.8.1.4). Catalysed by dihydrolipoyl dehydrogenase: lpdA.
- Links Thiamin diphosphate + 3-Methyl-2-oxobutanoic acid and 2-Methyl-1-hydroxypropyl-ThPP. 3-Methyl-2-oxobutanoic acid + Thiamin diphosphate <=> 2-Methyl-1-hydroxypropyl-ThPP + CO2 (R07599, EC 1.2.4.4). Catalysed by 2-oxoisovalerate dehydrogenase E1 component subunit alpha: pdhA (E5769_05315).
- Links 2-Methyl-1-hydroxypropyl-ThPP + Enzyme N6-(lipoyl)lysine and Thiamin diphosphate + [Dihydrolipoyllysine-residue (2-methylpropanoyl)transferase] S-(2-methylpropanoyl)dihydrolipoyllysine. 2-Methyl-1-hydroxypropyl-ThPP + Enzyme N6-(lipoyl)lysine <=> [Dihydrolipoyllysine-residue (2-methylpropanoyl)transferase] S-(2-methylpropanoyl)dihydrolipoyllysine + Thiamin diphosphate (R07600, EC 1.2.4.4). Catalysed by 2-oxoisovalerate dehydrogenase E1 component subunit alpha: pdhA.
- Links Thiamin diphosphate + 4-Methyl-2-oxopentanoate and 3-Methyl-1-hydroxybutyl-ThPP. 4-Methyl-2-oxopentanoate + Thiamin diphosphate <=> 3-Methyl-1-hydroxybutyl-ThPP + CO2 (R07601, EC 1.2.4.4). Catalysed by 2-oxoisovalerate dehydrogenase E1 component subunit alpha: pdhA.
- Links 3-Methyl-1-hydroxybutyl-ThPP + Enzyme N6-(lipoyl)lysine and Thiamin diphosphate + [Dihydrolipoyllysine-residue (2-methylpropanoyl)transferase] S-(3-methylbutanoyl)dihydrolipoyllysine. 3-Methyl-1-hydroxybutyl-ThPP + Enzyme N6-(lipoyl)lysine <=> [Dihydrolipoyllysine-residue (2-methylpropanoyl)transferase] S-(3-methylbutanoyl)dihydrolipoyllysine + Thiamin diphosphate (R07602, EC 1.2.4.4). Catalysed by 2-oxoisovalerate dehydrogenase E1 component subunit alpha: pdhA.
- Links Thiamin diphosphate + (S)-3-Methyl-2-oxopentanoic acid and 2-Methyl-1-hydroxybutyl-ThPP. (S)-3-Methyl-2-oxopentanoic acid + Thiamin diphosphate <=> 2-Methyl-1-hydroxybutyl-ThPP + CO2 (R07603, EC 1.2.4.4). Catalysed by 2-oxoisovalerate dehydrogenase E1 component subunit alpha: pdhA.
- Links 2-Methyl-1-hydroxybutyl-ThPP + Enzyme N6-(lipoyl)lysine and Thiamin diphosphate + [Dihydrolipoyllysine-residue (2-methylpropanoyl)transferase] S-(2-methylbutanoyl)dihydrolipoyllysine. 2-Methyl-1-hydroxybutyl-ThPP + Enzyme N6-(lipoyl)lysine <=> [Dihydrolipoyllysine-residue (2-methylpropanoyl)transferase] S-(2-methylbutanoyl)dihydrolipoyllysine + Thiamin diphosphate (R07604, EC 1.2.4.4). Catalysed by 2-oxoisovalerate dehydrogenase E1 component subunit alpha: pdhA.

The pathway described above: Lipoic acid metabolism - Rhodococcus sp. PAMC28705
KEGG pathway rhpm00785
Class: Metabolism > Metabolism of cofactors and vitamins

Modules complete in this genome:
- Lipoic acid biosynthesis, plants and bacteria, octanoyl-ACP => dihydrolipoyl-E2/H (M00881)
